Ascorbate and aldarate metabolism in Lysinibacillus sphaericus (strain C3-41)
Subsystem of Path2Models BMID000000141813, a genome-scale metabolic model of Lysinibacillus sphaericus (strain C3-41). It holds 5 reactions and 10 genes.
The model assigns no subsystems; reactions are grouped by the KEGG pathway of their KEGG reaction, so a group may be only a fragment of its pathway. Arrows are two-way because the pipeline did not curate directions.

- H2O + NADP(+) + 2,5-dioxopentanoate <=> 2 H(+) + 2-oxoglutarate + NADPH in the intracellular. 2,5-dioxopentanoate:NADP+ 5-oxidoreductase (EC 1.2.1.-, 1.2.1.26, 1.2.1.3), encoded by Bsph_0114 or Bsph_0856 or Bsph_1280 or Bsph_1812 or Bsph_2215 or Bsph_4662.
- ascorbate + Protein N(pi)-phospho-L-histidine <=> Protein histidine + L-ascorbate-6-phosphate in the intracellular. R07671 (EC 2.7.1.69), encoded by Bsph_1870 or Bsph_1871 or Bsph_1872.
- 3 H(+) + NADH(2-) + D-glucarate <=> D-glucurono-6,3-lactone + 2 H2O + NAD(+) in the intracellular. D-Glucuronolactone:NAD+ oxidoreductase (EC 1.2.1.3), encoded by Bsph_0114 or Bsph_0856 or Bsph_1280 or Bsph_1812 or Bsph_2215 or Bsph_4662.
- H(+) + ascorbate <=> L-xylo-hex-3-ulono-1,4-lactone in the intracellular. R00647 (EC 1.1.3.8), no gene assigned.
- dioxygen + L-gulono-1,4-lactone <=> hydrogen peroxide + L-xylo-hex-3-ulono-1,4-lactone in the intracellular. L-gulono-1,4-lactone:oxygen 2-oxidoreductase (EC 1.1.3.24, 1.1.3.8), encoded by MetaCyc_GJEL_3376_MONOMER.